One subsystem of Model Exported from COBRA Toolbox (CarolinSchulte/bacteroid-metabolism), a genome-scale metabolic model of an organism or community that the file does not name: 6 reactions and 11 genes.

- 2 Acetyl-CoA <=> CoA + Acetoacetyl-CoA in the cytosol_0. acetyl-CoA acetyltransferase (EC 2.3.1.9), encoded by RL_RS23800. PhaA detected in bacteroid proteome
- NADP + (R)-3-Hydroxybutanoyl-CoA <=> NADPH + H+ + Acetoacetyl-CoA in the cytosol_0. acetoacetyl-CoA reductase (EC 1.1.1.36), encoded by RL_RS23795. PhaB detected in bacteroid proteome
- 100 (R)-3-Hydroxybutanoyl-CoA => 100 CoA + Poly-beta-hydroxybutyrate in the cytosol_0. poly-beta-hydroxybutyrate (PHB) synthesis (EC 2.3.1.-), encoded by pRL100104 and RL_RS27925. Both proteins detected in bacteroid proteome; genes up-regulated 7-fold (phaC2) and 37-fold (phaE)
- 100 H2O + Poly-beta-hydroxybutyrate => 100 H+ + 100 (R)-3-Hydroxybutanoate in the cytosol_0. poly-beta-hydroxybutyrate (PHB) depolymerase, encoded by RL_RS00085 and RL_RS07795.
- NAD + (R)-3-Hydroxybutanoate <=> NADH + H+ + Acetoacetate in the cytosol_0. (R)-3-hydroxybutanoate dehydrogenase (EC 1.1.1.30), encoded by RL_RS18380 or RL_RS26715. Both proteins detected in bacteroid proteome
- ATP + CoA + Acetoacetate => PPi + AMP + Acetoacetyl-CoA in the cytosol_0. Acetoacetate:CoA ligase (AMP-forming) (EC 6.2.1.16), encoded by RL_RS27985 or RL_RS25385 or RL_RS04025. acsA3 4-fold up-regulated in bacteroids

Subsystem: PHB metabolism